A KEGG organism pathway
Organism: Spiroplasma diminutum (Prokaryotes > Bacteria > Mycoplasmatota > Spiroplasma)
The steps and any description are KEGG's general ones. This genome's genes are matched to them by orthology.

[Reactions]
* Links Hydrogen sulfide and Sulfur. Hydrogen sulfide + NAD+ <=> Sulfur + NADH + H+ (R10419, EC 1.8.1.18). Catalysed by CoA-dependent NAD(P)H sulfur oxidoreductase: nox (SDIMI_v3c02700).
* Links Hydrogen sulfide and Sulfur. Hydrogen sulfide + NADP+ <=> Sulfur + NADPH + H+ (R10438, EC 1.8.1.18). Catalysed by CoA-dependent NAD(P)H sulfur oxidoreductase: nox.

The pathway described above: Sulfur cycle - Spiroplasma diminutum
KEGG pathway sdi01320
Class: Pathway map

[Modules complete in this genome]
* Sulfur reduction, sulfur => sulfide (M00986)
